A KEGG organism pathway
Organism: Pseudomonas ogarae F113 (Prokaryotes > Bacteria > other Gammaproteobacteria > Pseudomonas)
Derived from the reference map by orthology, which does not show that the pathway is active here.

[Reaction sequence 1]
Step 1: Acetyl-[acyl-carrier protein] + Malonyl-[acyl-carrier protein] => Acetoacetyl-[acp]. Acetyl-[acyl-carrier protein] + Malonyl-[acyl-carrier protein] <=> Acetoacetyl-[acp] + CO2 + Acyl-carrier protein (R04355, EC 2.3.1.179, 2.3.1.41). Catalysed by 3-oxoacyl-[acyl-carrier-protein] synthase I: PSF113_0461, PSF113_2888, kasI (PSF113_4225); 3-oxoacyl-[acyl-carrier-protein] synthase II: PSF113_0458, PSF113_2733, PSF113_4145.
Step 2: Acetoacetyl-[acp] => (3R)-3-Hydroxybutanoyl-[acyl-carrier protein]. (3R)-3-Hydroxybutanoyl-[acyl-carrier protein] + NADP+ <=> Acetoacetyl-[acp] + NADPH + H+ (R04533, EC 1.1.1.100). Catalysed by 3-oxoacyl-[acyl-carrier protein] reductase: PSF113_0272, PSF113_0459, PSF113_0675, PSF113_2535, PSF113_2891, PSF113_3367, verA (PSF113_3379), PSF113_4067, fabG (PSF113_4147), PSF113_4551.
Step 3: (3R)-3-Hydroxybutanoyl-[acyl-carrier protein] => But-2-enoyl-[acyl-carrier protein]. (3R)-3-Hydroxybutanoyl-[acyl-carrier protein] <=> But-2-enoyl-[acyl-carrier protein] + H2O (R04428, EC 4.2.1.59). Catalysed by 3-hydroxyacyl-[acyl-carrier protein] dehydratase / trans-2-decenoyl-[acyl-carrier protein] isomerase: fabA (PSF113_4224); 3-hydroxyacyl-[acyl-carrier-protein] dehydratase: fabZ (PSF113_1144).
Step 4: But-2-enoyl-[acyl-carrier protein] => Butyryl-[acp]. Butyryl-[acp] + NAD+ <=> But-2-enoyl-[acyl-carrier protein] + NADH + H+ (R04429, EC 1.3.1.9). Catalysed by enoyl-[acyl-carrier protein] reductase I: fabI (PSF113_3618). Alternatively: Butyryl-[acp] + NADP+ <=> But-2-enoyl-[acyl-carrier protein] + NADPH + H+ (R04430, EC 1.3.1.10). Catalysed by enoyl-[acyl-carrier protein] reductase I: fabI.
Step 5: Butyryl-[acp] + Malonyl-[acyl-carrier protein] => 3-Oxohexanoyl-[acp]. Butyryl-[acp] + Malonyl-[acyl-carrier protein] <=> 3-Oxohexanoyl-[acp] + CO2 + Acyl-carrier protein (R04952, EC 2.3.1.179, 2.3.1.41). Catalysed by 3-oxoacyl-[acyl-carrier-protein] synthase I: PSF113_0461, PSF113_2888, kasI; 3-oxoacyl-[acyl-carrier-protein] synthase II: PSF113_0458, PSF113_2733, PSF113_4145.
Step 6: 3-Oxohexanoyl-[acp] => (3R)-3-Hydroxyhexanoyl-[acyl-carrier protein]. (3R)-3-Hydroxyhexanoyl-[acyl-carrier protein] + NADP+ <=> 3-Oxohexanoyl-[acp] + NADPH + H+ (R04953, EC 1.1.1.100). Catalysed by 3-oxoacyl-[acyl-carrier protein] reductase: PSF113_0272, PSF113_0459, PSF113_0675, PSF113_2535, PSF113_2891, PSF113_3367, verA, PSF113_4067, fabG, PSF113_4551.
Step 7: (3R)-3-Hydroxyhexanoyl-[acyl-carrier protein] => trans-Hex-2-enoyl-[acp]. (3R)-3-Hydroxyhexanoyl-[acyl-carrier protein] <=> trans-Hex-2-enoyl-[acp] + H2O (R04954, EC 4.2.1.59). Catalysed by 3-hydroxyacyl-[acyl-carrier protein] dehydratase / trans-2-decenoyl-[acyl-carrier protein] isomerase: fabA; 3-hydroxyacyl-[acyl-carrier-protein] dehydratase: fabZ.
Step 8: trans-Hex-2-enoyl-[acp] => Hexanoyl-[acp]. Hexanoyl-[acp] + NAD+ <=> trans-Hex-2-enoyl-[acp] + NADH + H+ (R04955, EC 1.3.1.9). Catalysed by enoyl-[acyl-carrier protein] reductase I: fabI. Alternatively: Hexanoyl-[acp] + NADP+ <=> trans-Hex-2-enoyl-[acp] + NADPH + H+ (R04956, EC 1.3.1.10). Catalysed by enoyl-[acyl-carrier protein] reductase I: fabI.
Step 9: Hexanoyl-[acp] + Malonyl-[acyl-carrier protein] => 3-Oxooctanoyl-[acp]. Hexanoyl-[acp] + Malonyl-[acyl-carrier protein] <=> 3-Oxooctanoyl-[acp] + CO2 + Acyl-carrier protein (R04957, EC 2.3.1.179, 2.3.1.41). Catalysed by 3-oxoacyl-[acyl-carrier-protein] synthase I: PSF113_0461, PSF113_2888, kasI; 3-oxoacyl-[acyl-carrier-protein] synthase II: PSF113_0458, PSF113_2733, PSF113_4145.
Step 10: 3-Oxooctanoyl-[acp] => (3R)-3-Hydroxyoctanoyl-[acyl-carrier protein]. (3R)-3-Hydroxyoctanoyl-[acyl-carrier protein] + NADP+ <=> 3-Oxooctanoyl-[acp] + NADPH + H+ (R04536, EC 1.1.1.100). Catalysed by 3-oxoacyl-[acyl-carrier protein] reductase: PSF113_0272, PSF113_0459, PSF113_0675, PSF113_2535, PSF113_2891, PSF113_3367, verA, PSF113_4067, fabG, PSF113_4551.
Step 11: (3R)-3-Hydroxyoctanoyl-[acyl-carrier protein] => trans-Oct-2-enoyl-[acp]. (3R)-3-Hydroxyoctanoyl-[acyl-carrier protein] <=> trans-Oct-2-enoyl-[acp] + H2O (R04537, EC 4.2.1.59). Catalysed by 3-hydroxyacyl-[acyl-carrier protein] dehydratase / trans-2-decenoyl-[acyl-carrier protein] isomerase: fabA; 3-hydroxyacyl-[acyl-carrier-protein] dehydratase: fabZ.
Step 12: trans-Oct-2-enoyl-[acp] => Octanoyl-[acp]. Octanoyl-[acp] + NAD+ <=> trans-Oct-2-enoyl-[acp] + NADH + H+ (R04958, EC 1.3.1.9). Catalysed by enoyl-[acyl-carrier protein] reductase I: fabI. Alternatively: Octanoyl-[acp] + NADP+ <=> trans-Oct-2-enoyl-[acp] + NADPH + H+ (R04959, EC 1.3.1.10). Catalysed by enoyl-[acyl-carrier protein] reductase I: fabI.
Step 13: Octanoyl-[acp] + Malonyl-[acyl-carrier protein] => 3-Oxodecanoyl-[acp]. Octanoyl-[acp] + Malonyl-[acyl-carrier protein] <=> 3-Oxodecanoyl-[acp] + CO2 + Acyl-carrier protein (R04960, EC 2.3.1.179, 2.3.1.41). Catalysed by 3-oxoacyl-[acyl-carrier-protein] synthase I: PSF113_0461, PSF113_2888, kasI; 3-oxoacyl-[acyl-carrier-protein] synthase II: PSF113_0458, PSF113_2733, PSF113_4145.
Step 14: 3-Oxodecanoyl-[acp] => (3R)-3-Hydroxydecanoyl-[acyl-carrier protein]. (3R)-3-Hydroxydecanoyl-[acyl-carrier protein] + NADP+ <=> 3-Oxodecanoyl-[acp] + NADPH (R04534, EC 1.1.1.100). Catalysed by 3-oxoacyl-[acyl-carrier protein] reductase: PSF113_0272, PSF113_0459, PSF113_0675, PSF113_2535, PSF113_2891, PSF113_3367, verA, PSF113_4067, fabG, PSF113_4551.
Step 15: (3R)-3-Hydroxydecanoyl-[acyl-carrier protein] => trans-Dec-2-enoyl-[acp]. (3R)-3-Hydroxydecanoyl-[acyl-carrier protein] <=> trans-Dec-2-enoyl-[acp] + H2O (R04535, EC 4.2.1.59). Catalysed by 3-hydroxyacyl-[acyl-carrier protein] dehydratase / trans-2-decenoyl-[acyl-carrier protein] isomerase: fabA; 3-hydroxyacyl-[acyl-carrier-protein] dehydratase: fabZ.
Step 16: trans-Dec-2-enoyl-[acp] => Decanoyl-[acp]. Decanoyl-[acp] + NAD+ <=> trans-Dec-2-enoyl-[acp] + NADH + H+ (R04961, EC 1.3.1.9). Catalysed by enoyl-[acyl-carrier protein] reductase I: fabI. Alternatively: Decanoyl-[acp] + NADP+ <=> trans-Dec-2-enoyl-[acp] + NADPH + H+ (R04962, EC 1.3.1.10). Catalysed by enoyl-[acyl-carrier protein] reductase I: fabI.
Step 17: Decanoyl-[acp] + Malonyl-[acyl-carrier protein] => 3-Oxododecanoyl-[acp]. Decanoyl-[acp] + Malonyl-[acyl-carrier protein] <=> 3-Oxododecanoyl-[acp] + CO2 + Acyl-carrier protein (R04963, EC 2.3.1.179, 2.3.1.41). Catalysed by 3-oxoacyl-[acyl-carrier-protein] synthase I: PSF113_0461, PSF113_2888, kasI; 3-oxoacyl-[acyl-carrier-protein] synthase II: PSF113_0458, PSF113_2733, PSF113_4145.
Step 18: 3-Oxododecanoyl-[acp] => (3R)-3-Hydroxydodecanoyl-[acyl-carrier protein]. (3R)-3-Hydroxydodecanoyl-[acyl-carrier protein] + NADP+ <=> 3-Oxododecanoyl-[acp] + NADPH + H+ (R04964, EC 1.1.1.100). Catalysed by 3-oxoacyl-[acyl-carrier protein] reductase: PSF113_0272, PSF113_0459, PSF113_0675, PSF113_2535, PSF113_2891, PSF113_3367, verA, PSF113_4067, fabG, PSF113_4551.
Step 19: (3R)-3-Hydroxydodecanoyl-[acyl-carrier protein] => trans-Dodec-2-enoyl-[acp]. (3R)-3-Hydroxydodecanoyl-[acyl-carrier protein] <=> trans-Dodec-2-enoyl-[acp] + H2O (R04965, EC 4.2.1.59). Catalysed by 3-hydroxyacyl-[acyl-carrier protein] dehydratase / trans-2-decenoyl-[acyl-carrier protein] isomerase: fabA; 3-hydroxyacyl-[acyl-carrier-protein] dehydratase: fabZ.
Step 20: trans-Dodec-2-enoyl-[acp] => Dodecanoyl-[acyl-carrier protein]. Dodecanoyl-[acyl-carrier protein] + NAD+ <=> trans-Dodec-2-enoyl-[acp] + NADH + H+ (R04724, EC 1.3.1.9). Catalysed by enoyl-[acyl-carrier protein] reductase I: fabI. Alternatively: Dodecanoyl-[acyl-carrier protein] + NADP+ <=> trans-Dodec-2-enoyl-[acp] + NADPH + H+ (R04725, EC 1.3.1.10). Catalysed by enoyl-[acyl-carrier protein] reductase I: fabI.
Step 21: Dodecanoyl-[acyl-carrier protein] + Malonyl-[acyl-carrier protein] => 3-Oxotetradecanoyl-[acp]. Dodecanoyl-[acyl-carrier protein] + Malonyl-[acyl-carrier protein] <=> 3-Oxotetradecanoyl-[acp] + CO2 + Acyl-carrier protein (R04726, EC 2.3.1.179, 2.3.1.41). Catalysed by 3-oxoacyl-[acyl-carrier-protein] synthase I: PSF113_0461, PSF113_2888, kasI; 3-oxoacyl-[acyl-carrier-protein] synthase II: PSF113_0458, PSF113_2733, PSF113_4145.
Step 22: 3-Oxotetradecanoyl-[acp] => (3R)-3-Hydroxytetradecanoyl-[acyl-carrier protein]. (3R)-3-Hydroxytetradecanoyl-[acyl-carrier protein] + NADP+ <=> 3-Oxotetradecanoyl-[acp] + NADPH + H+ (R04566, EC 1.1.1.100). Catalysed by 3-oxoacyl-[acyl-carrier protein] reductase: PSF113_0272, PSF113_0459, PSF113_0675, PSF113_2535, PSF113_2891, PSF113_3367, verA, PSF113_4067, fabG, PSF113_4551.
Step 23: (3R)-3-Hydroxytetradecanoyl-[acyl-carrier protein] => trans-Tetradec-2-enoyl-[acp]. (3R)-3-Hydroxytetradecanoyl-[acyl-carrier protein] <=> trans-Tetradec-2-enoyl-[acp] + H2O (R04568, EC 4.2.1.59). Catalysed by 3-hydroxyacyl-[acyl-carrier protein] dehydratase / trans-2-decenoyl-[acyl-carrier protein] isomerase: fabA; 3-hydroxyacyl-[acyl-carrier-protein] dehydratase: fabZ.
Step 24: trans-Tetradec-2-enoyl-[acp] => Tetradecanoyl-[acp]. Tetradecanoyl-[acp] + NAD+ <=> trans-Tetradec-2-enoyl-[acp] + NADH + H+ (R04966, EC 1.3.1.9). Catalysed by enoyl-[acyl-carrier protein] reductase I: fabI. Alternatively: Tetradecanoyl-[acp] + NADP+ <=> trans-Tetradec-2-enoyl-[acp] + NADPH + H+ (R04967, EC 1.3.1.10). Catalysed by enoyl-[acyl-carrier protein] reductase I: fabI.
Step 25: Tetradecanoyl-[acp] + Malonyl-[acyl-carrier protein] => 3-Oxohexadecanoyl-[acp]. Tetradecanoyl-[acp] + Malonyl-[acyl-carrier protein] <=> 3-Oxohexadecanoyl-[acp] + CO2 + Acyl-carrier protein (R04968, EC 2.3.1.179, 2.3.1.41). Catalysed by 3-oxoacyl-[acyl-carrier-protein] synthase I: PSF113_0461, PSF113_2888, kasI; 3-oxoacyl-[acyl-carrier-protein] synthase II: PSF113_0458, PSF113_2733, PSF113_4145.
Step 26: 3-Oxohexadecanoyl-[acp] => (3R)-3-Hydroxypalmitoyl-[acyl-carrier protein]. (3R)-3-Hydroxypalmitoyl-[acyl-carrier protein] + NADP+ <=> 3-Oxohexadecanoyl-[acp] + NADPH + H+ (R04543, EC 1.1.1.100). Catalysed by 3-oxoacyl-[acyl-carrier protein] reductase: PSF113_0272, PSF113_0459, PSF113_0675, PSF113_2535, PSF113_2891, PSF113_3367, verA, PSF113_4067, fabG, PSF113_4551.
Step 27: (3R)-3-Hydroxypalmitoyl-[acyl-carrier protein] => trans-Hexadec-2-enoyl-[acp]. (3R)-3-Hydroxypalmitoyl-[acyl-carrier protein] <=> trans-Hexadec-2-enoyl-[acp] + H2O (R04544, EC 4.2.1.59). Catalysed by 3-hydroxyacyl-[acyl-carrier protein] dehydratase / trans-2-decenoyl-[acyl-carrier protein] isomerase: fabA; 3-hydroxyacyl-[acyl-carrier-protein] dehydratase: fabZ.
Step 28: trans-Hexadec-2-enoyl-[acp] => Hexadecanoyl-[acp]. Hexadecanoyl-[acp] + NAD+ <=> trans-Hexadec-2-enoyl-[acp] + NADH + H+ (R04969, EC 1.3.1.9). Catalysed by enoyl-[acyl-carrier protein] reductase I: fabI. Alternatively: Hexadecanoyl-[acp] + NADP+ <=> trans-Hexadec-2-enoyl-[acp] + NADPH + H+ (R04970, EC 1.3.1.10). Catalysed by enoyl-[acyl-carrier protein] reductase I: fabI.

[Reaction sequence 2]
Step 1: Palmitoyl-CoA => trans-Hexadec-2-enoyl-CoA. Palmitoyl-CoA + FAD <=> trans-Hexadec-2-enoyl-CoA + FADH2 (R01279, EC 1.3.8.7, 1.3.8.8, 1.3.99.-). Catalysed by acyl-CoA dehydrogenase: pdtO (PSF113_2616), PSF113_3410, PSF113_3878; long-chain-acyl-CoA dehydrogenase: PSF113_3412, PSF113_4806; acyl-CoA dehydrogenase: PSF113_4174.
Step 2: trans-Hexadec-2-enoyl-CoA <=> (S)-3-Hydroxyhexadecanoyl-CoA. (S)-3-Hydroxyhexadecanoyl-CoA <=> trans-Hexadec-2-enoyl-CoA + H2O (R04738, EC 4.2.1.17). Catalysed by enoyl-CoA hydratase: PSF113_2853; 3-hydroxyacyl-CoA dehydrogenase / enoyl-CoA hydratase / 3-hydroxybutyryl-CoA epimerase: PSF113_4100; 3-hydroxyacyl-CoA dehydrogenase / enoyl-CoA hydratase / 3-hydroxybutyryl-CoA epimerase / enoyl-CoA isomerase: faoA (PSF113_3988).
Step 3: (S)-3-Hydroxyhexadecanoyl-CoA <=> 3-Oxopalmitoyl-CoA. (S)-3-Hydroxyhexadecanoyl-CoA + NAD+ <=> 3-Oxopalmitoyl-CoA + NADH + H+ (R04737, EC 1.1.1.35). Catalysed by 3-hydroxyacyl-CoA dehydrogenase / enoyl-CoA hydratase / 3-hydroxybutyryl-CoA epimerase: PSF113_4100; 3-hydroxyacyl-CoA dehydrogenase / enoyl-CoA hydratase / 3-hydroxybutyryl-CoA epimerase / enoyl-CoA isomerase: faoA; 3-hydroxyacyl-CoA dehydrogenase: PSF113_0293.
Step 4: 3-Oxopalmitoyl-CoA <=> Tetradecanoyl-CoA + Acetyl-CoA. Tetradecanoyl-CoA + Acetyl-CoA <=> CoA + 3-Oxopalmitoyl-CoA (R03991, EC 2.3.1.16). Catalysed by acetyl-CoA acyltransferase: PSF113_1619, ditO (PSF113_3405), foaB (PSF113_3987).
Step 5: Tetradecanoyl-CoA => trans-Tetradec-2-enoyl-CoA. Tetradecanoyl-CoA + FAD <=> trans-Tetradec-2-enoyl-CoA + FADH2 (R03990, EC 1.3.8.7, 1.3.8.8, 1.3.99.-). Catalysed by acyl-CoA dehydrogenase: pdtO, PSF113_3410, PSF113_3878; long-chain-acyl-CoA dehydrogenase: PSF113_3412, PSF113_4806; acyl-CoA dehydrogenase: PSF113_4174.
Step 6: trans-Tetradec-2-enoyl-CoA <=> (S)-3-Hydroxytetradecanoyl-CoA. (S)-3-Hydroxytetradecanoyl-CoA <=> trans-Tetradec-2-enoyl-CoA + H2O (R04740, EC 4.2.1.17). Catalysed by enoyl-CoA hydratase: PSF113_2853; 3-hydroxyacyl-CoA dehydrogenase / enoyl-CoA hydratase / 3-hydroxybutyryl-CoA epimerase: PSF113_4100; 3-hydroxyacyl-CoA dehydrogenase / enoyl-CoA hydratase / 3-hydroxybutyryl-CoA epimerase / enoyl-CoA isomerase: faoA.
Step 7: (S)-3-Hydroxytetradecanoyl-CoA <=> 3-Oxotetradecanoyl-CoA. (S)-3-Hydroxytetradecanoyl-CoA + NAD+ <=> 3-Oxotetradecanoyl-CoA + NADH (R04739, EC 1.1.1.35). Catalysed by 3-hydroxyacyl-CoA dehydrogenase / enoyl-CoA hydratase / 3-hydroxybutyryl-CoA epimerase: PSF113_4100; 3-hydroxyacyl-CoA dehydrogenase / enoyl-CoA hydratase / 3-hydroxybutyryl-CoA epimerase / enoyl-CoA isomerase: faoA; 3-hydroxyacyl-CoA dehydrogenase: PSF113_0293.
Step 8: 3-Oxotetradecanoyl-CoA <=> Lauroyl-CoA + Acetyl-CoA. Lauroyl-CoA + Acetyl-CoA <=> CoA + 3-Oxotetradecanoyl-CoA (R03858, EC 2.3.1.16). Catalysed by acetyl-CoA acyltransferase: PSF113_1619, ditO, foaB.
Step 9: Lauroyl-CoA => 2-trans-Dodecenoyl-CoA. Lauroyl-CoA + FAD <=> 2-trans-Dodecenoyl-CoA + FADH2 (R03857, EC 1.3.8.7, 1.3.8.8, 1.3.99.-). Catalysed by acyl-CoA dehydrogenase: pdtO, PSF113_3410, PSF113_3878; long-chain-acyl-CoA dehydrogenase: PSF113_3412, PSF113_4806; acyl-CoA dehydrogenase: PSF113_4174.
Step 10: 2-trans-Dodecenoyl-CoA <=> (S)-3-Hydroxydodecanoyl-CoA. (S)-3-Hydroxydodecanoyl-CoA <=> 2-trans-Dodecenoyl-CoA + H2O (R04170, EC 4.2.1.17). Catalysed by enoyl-CoA hydratase: PSF113_2853; 3-hydroxyacyl-CoA dehydrogenase / enoyl-CoA hydratase / 3-hydroxybutyryl-CoA epimerase: PSF113_4100; 3-hydroxyacyl-CoA dehydrogenase / enoyl-CoA hydratase / 3-hydroxybutyryl-CoA epimerase / enoyl-CoA isomerase: faoA.
Step 11: (S)-3-Hydroxydodecanoyl-CoA <=> 3-Oxododecanoyl-CoA. (S)-3-Hydroxydodecanoyl-CoA + NAD+ <=> 3-Oxododecanoyl-CoA + NADH + H+ (R04741, EC 1.1.1.35). Catalysed by 3-hydroxyacyl-CoA dehydrogenase / enoyl-CoA hydratase / 3-hydroxybutyryl-CoA epimerase: PSF113_4100; 3-hydroxyacyl-CoA dehydrogenase / enoyl-CoA hydratase / 3-hydroxybutyryl-CoA epimerase / enoyl-CoA isomerase: faoA; 3-hydroxyacyl-CoA dehydrogenase: PSF113_0293.
Step 12: 3-Oxododecanoyl-CoA <=> Decanoyl-CoA + Acetyl-CoA. Decanoyl-CoA + Acetyl-CoA <=> CoA + 3-Oxododecanoyl-CoA (R04742, EC 2.3.1.16). Catalysed by acetyl-CoA acyltransferase: PSF113_1619, ditO, foaB.
Step 13: Decanoyl-CoA => trans-Dec-2-enoyl-CoA. Decanoyl-CoA + FAD <=> trans-Dec-2-enoyl-CoA + FADH2 (R04754, EC 1.3.8.7, 1.3.8.8, 1.3.99.-). Catalysed by acyl-CoA dehydrogenase: pdtO, PSF113_3410, PSF113_3878; long-chain-acyl-CoA dehydrogenase: PSF113_3412, PSF113_4806; acyl-CoA dehydrogenase: PSF113_4174.
Step 14: trans-Dec-2-enoyl-CoA <=> (S)-Hydroxydecanoyl-CoA. (S)-Hydroxydecanoyl-CoA <=> trans-Dec-2-enoyl-CoA + H2O (R04744, EC 4.2.1.17). Catalysed by enoyl-CoA hydratase: PSF113_2853; 3-hydroxyacyl-CoA dehydrogenase / enoyl-CoA hydratase / 3-hydroxybutyryl-CoA epimerase: PSF113_4100; 3-hydroxyacyl-CoA dehydrogenase / enoyl-CoA hydratase / 3-hydroxybutyryl-CoA epimerase / enoyl-CoA isomerase: faoA.
Step 15: (S)-Hydroxydecanoyl-CoA <=> 3-Oxodecanoyl-CoA. (S)-Hydroxydecanoyl-CoA + NAD+ <=> 3-Oxodecanoyl-CoA + NADH + H+ (R04743, EC 1.1.1.35). Catalysed by 3-hydroxyacyl-CoA dehydrogenase: PSF113_0293.
Step 16: 3-Oxodecanoyl-CoA <=> Octanoyl-CoA + Acetyl-CoA. Octanoyl-CoA + Acetyl-CoA <=> CoA + 3-Oxodecanoyl-CoA (R03778, EC 2.3.1.16). Catalysed by acetyl-CoA acyltransferase: PSF113_1619, ditO, foaB.
Step 17: Octanoyl-CoA => trans-Oct-2-enoyl-CoA. Octanoyl-CoA + FAD <=> trans-Oct-2-enoyl-CoA + FADH2 (R03777, EC 1.3.8.7, 1.3.8.8, 1.3.99.-). Catalysed by acyl-CoA dehydrogenase: pdtO, PSF113_3410, PSF113_3878; long-chain-acyl-CoA dehydrogenase: PSF113_3412, PSF113_4806; acyl-CoA dehydrogenase: PSF113_4174.
Step 18: trans-Oct-2-enoyl-CoA <=> (S)-3-Hydroxyoctanoyl-CoA. (S)-3-Hydroxyoctanoyl-CoA <=> trans-Oct-2-enoyl-CoA + H2O (R04746, EC 4.2.1.17). Catalysed by enoyl-CoA hydratase: PSF113_2853; 3-hydroxyacyl-CoA dehydrogenase / enoyl-CoA hydratase / 3-hydroxybutyryl-CoA epimerase: PSF113_4100; 3-hydroxyacyl-CoA dehydrogenase / enoyl-CoA hydratase / 3-hydroxybutyryl-CoA epimerase / enoyl-CoA isomerase: faoA.
Step 19: (S)-3-Hydroxyoctanoyl-CoA <=> 3-Oxooctanoyl-CoA. (S)-3-Hydroxyoctanoyl-CoA + NAD+ <=> 3-Oxooctanoyl-CoA + NADH + H+ (R04745, EC 1.1.1.35). Catalysed by 3-hydroxyacyl-CoA dehydrogenase / enoyl-CoA hydratase / 3-hydroxybutyryl-CoA epimerase: PSF113_4100; 3-hydroxyacyl-CoA dehydrogenase / enoyl-CoA hydratase / 3-hydroxybutyryl-CoA epimerase / enoyl-CoA isomerase: faoA; 3-hydroxyacyl-CoA dehydrogenase: PSF113_0293.
Step 20: 3-Oxooctanoyl-CoA <=> Hexanoyl-CoA + Acetyl-CoA. Hexanoyl-CoA + Acetyl-CoA <=> CoA + 3-Oxooctanoyl-CoA (R04747, EC 2.3.1.16). Catalysed by acetyl-CoA acyltransferase: PSF113_1619, ditO, foaB.
Step 21: Hexanoyl-CoA => trans-Hex-2-enoyl-CoA. Hexanoyl-CoA + FAD <=> trans-Hex-2-enoyl-CoA + FADH2 (R04751, EC 1.3.8.1, 1.3.8.7, 1.3.8.8, 1.3.99.-). Catalysed by butyryl-CoA dehydrogenase: PSF113_2852; acyl-CoA dehydrogenase: pdtO, PSF113_3410, PSF113_3878; long-chain-acyl-CoA dehydrogenase: PSF113_3412, PSF113_4806; acyl-CoA dehydrogenase: PSF113_4174.
Step 22: trans-Hex-2-enoyl-CoA <=> (S)-Hydroxyhexanoyl-CoA. (S)-Hydroxyhexanoyl-CoA <=> trans-Hex-2-enoyl-CoA + H2O (R04749, EC 4.2.1.17). Catalysed by enoyl-CoA hydratase: PSF113_2853; 3-hydroxyacyl-CoA dehydrogenase / enoyl-CoA hydratase / 3-hydroxybutyryl-CoA epimerase: PSF113_4100; 3-hydroxyacyl-CoA dehydrogenase / enoyl-CoA hydratase / 3-hydroxybutyryl-CoA epimerase / enoyl-CoA isomerase: faoA.
Step 23: (S)-Hydroxyhexanoyl-CoA <=> 3-Oxohexanoyl-CoA. (S)-Hydroxyhexanoyl-CoA + NAD+ <=> 3-Oxohexanoyl-CoA + NADH + H+ (R04748, EC 1.1.1.35). Catalysed by 3-hydroxyacyl-CoA dehydrogenase / enoyl-CoA hydratase / 3-hydroxybutyryl-CoA epimerase: PSF113_4100; 3-hydroxyacyl-CoA dehydrogenase / enoyl-CoA hydratase / 3-hydroxybutyryl-CoA epimerase / enoyl-CoA isomerase: faoA; 3-hydroxyacyl-CoA dehydrogenase: PSF113_0293.
Step 24: 3-Oxohexanoyl-CoA <=> Butanoyl-CoA + Acetyl-CoA. Acetyl-CoA + Butanoyl-CoA <=> CoA + 3-Oxohexanoyl-CoA (R01177, EC 2.3.1.16, 2.3.1.9). Catalysed by acetyl-CoA C-acetyltransferase: PSF113_0676, phlC (PSF113_2461), PSF113_2851, atoB (PSF113_3207), PSF113_3350, PSF113_3468, PSF113_4101; acetyl-CoA acyltransferase: PSF113_1619, ditO, foaB.
Step 25: Butanoyl-CoA <=> Crotonoyl-CoA. Butanoyl-CoA + FAD <=> FADH2 + Crotonoyl-CoA (R01175, EC 1.3.8.1, 1.3.8.7, 1.3.99.-). Catalysed by butyryl-CoA dehydrogenase: PSF113_2852; acyl-CoA dehydrogenase: pdtO, PSF113_3410, PSF113_3878; acyl-CoA dehydrogenase: PSF113_4174.
Step 26: Crotonoyl-CoA <=> (S)-3-Hydroxybutanoyl-CoA. (S)-3-Hydroxybutanoyl-CoA <=> Crotonoyl-CoA + H2O (R03026, EC 4.2.1.17). Catalysed by enoyl-CoA hydratase: PSF113_2853; 3-hydroxyacyl-CoA dehydrogenase / enoyl-CoA hydratase / 3-hydroxybutyryl-CoA epimerase: PSF113_4100; 3-hydroxyacyl-CoA dehydrogenase / enoyl-CoA hydratase / 3-hydroxybutyryl-CoA epimerase / enoyl-CoA isomerase: faoA.
Step 27: (S)-3-Hydroxybutanoyl-CoA <=> Acetoacetyl-CoA. (S)-3-Hydroxybutanoyl-CoA + NAD+ <=> Acetoacetyl-CoA + NADH + H+ (R01975, EC 1.1.1.35). Catalysed by 3-hydroxyacyl-CoA dehydrogenase / enoyl-CoA hydratase / 3-hydroxybutyryl-CoA epimerase: PSF113_4100; 3-hydroxyacyl-CoA dehydrogenase / enoyl-CoA hydratase / 3-hydroxybutyryl-CoA epimerase / enoyl-CoA isomerase: faoA; 3-hydroxyacyl-CoA dehydrogenase: PSF113_0293.
Step 28: Acetoacetyl-CoA <=> Acetyl-CoA. 2 Acetyl-CoA <=> CoA + Acetoacetyl-CoA (R00238, EC 2.3.1.16, 2.3.1.9). Catalysed by acetyl-CoA C-acetyltransferase: PSF113_0676, phlC, PSF113_2851, atoB, PSF113_3350, PSF113_3468, PSF113_4101; acetyl-CoA acyltransferase: PSF113_1619, ditO, foaB.

[Reaction sequence 3 (genes listed for only part of it)]
Step 1: Acetyl-CoA => Malonyl-CoA. ATP + Acetyl-CoA + HCO3- <=> ADP + Orthophosphate + Malonyl-CoA (R00742, EC 6.4.1.2). Catalysed by acetyl-CoA carboxylase, biotin carboxylase subunit: accC (PSF113_0657); acetyl-CoA carboxylase carboxyl transferase subunit alpha: accA (PSF113_1149); acetyl-CoA carboxylase carboxyl transferase subunit beta: accD (PSF113_1913); acetyl-CoA carboxylase biotin carboxyl carrier protein: PSF113_0658; acetyl-CoA/propionyl-CoA/long-chain acyl-CoA carboxylase, biotin carboxylase, biotin carboxyl carrier protein: PSF113_5110.
Step 2: Malonyl-CoA => Malonyl-[acyl-carrier protein]. Malonyl-CoA + Acyl-carrier protein <=> CoA + Malonyl-[acyl-carrier protein] (R01626, EC 2.3.1.39). Catalysed by [acyl-carrier-protein] S-malonyltransferase: PSF113_4148.
Step 3: From the substrate of step 1: Acetyl-CoA => Acetyl-[acyl-carrier protein]. Reaction R01624. No gene is listed for this step.
Step 4: Acetyl-[acyl-carrier protein] + Malonyl-[acyl-carrier protein] => Acetoacetyl-[acp]. Reaction R04355 (PSF113_0461, PSF113_2888, kasI, PSF113_0458, PSF113_2733, PSF113_4145), as in step 1 of reaction sequence 1.
  Alternative to steps 3-4: Acetyl-CoA + Malonyl-[acyl-carrier protein] => Acetoacetyl-[acp]. Acetyl-CoA + Malonyl-[acyl-carrier protein] <=> Acetoacetyl-[acp] + CoA + CO2 (R10707, EC 2.3.1.180). Catalysed by 3-oxoacyl-[acyl-carrier-protein] synthase III: PSF113_1551.

[Further reactions]
  Hexadecanoic acid => Palmitoyl-CoA. ATP + Hexadecanoic acid + CoA <=> AMP + Palmitoyl-CoA + Diphosphate (R01280, EC 6.2.1.3). Catalysed by long-chain-fatty-acid---CoA ligase: PSF113_1301, PSF113_1302, PSF113_3051.
  Hexadecanoyl-[acp] => 3-Oxostearoyl-[acp]. Hexadecanoyl-[acp] + Malonyl-[acyl-carrier protein] <=> 3-Oxostearoyl-[acp] + Acyl-carrier protein + CO2 (R07762, EC 2.3.1.179, 2.3.1.41). Catalysed by 3-oxoacyl-[acyl-carrier-protein] synthase I: PSF113_0461, PSF113_2888, kasI; 3-oxoacyl-[acyl-carrier-protein] synthase II: PSF113_0458, PSF113_2733, PSF113_4145.
  3-Oxostearoyl-[acp] => (3R)-3-Hydroxyoctadecanoyl-[acyl-carrier protein]. 3-Oxostearoyl-[acp] + NADPH + H+ <=> (3R)-3-Hydroxyoctadecanoyl-[acyl-carrier protein] + NADP+ (R07763, EC 1.1.1.100). Catalysed by 3-oxoacyl-[acyl-carrier protein] reductase: PSF113_0272, PSF113_0459, PSF113_0675, PSF113_2535, PSF113_2891, PSF113_3367, verA, PSF113_4067, fabG, PSF113_4551.
  (3R)-3-Hydroxyoctadecanoyl-[acyl-carrier protein] => (2E)-Octadecenoyl-[acp]. (3R)-3-Hydroxyoctadecanoyl-[acyl-carrier protein] <=> (2E)-Octadecenoyl-[acp] + H2O (R07764, EC 2.3.1.-, 4.2.1.-). Catalysed by 3-hydroxyacyl-[acyl-carrier-protein] dehydratase: fabZ.
  (2E)-Octadecenoyl-[acp] => Octadecanoyl-[acyl-carrier protein]. (2E)-Octadecenoyl-[acp] + NADH + H+ <=> Octadecanoyl-[acyl-carrier protein] + NAD+ (R07765, EC 1.3.1.9). Catalysed by enoyl-[acyl-carrier protein] reductase I: fabI.
  Links Stearoyl-CoA and Oleoyl-CoA. Stearoyl-CoA + 2 Ferrocytochrome b5 + Oxygen + 2 H+ <=> Oleoyl-CoA + 2 Ferricytochrome b5 + 2 H2O (R02222, EC 1.14.19.1). Catalysed by stearoyl-CoA desaturase (Delta-9 desaturase): PSF113_0180.

This pathway is Fatty acid metabolism - Pseudomonas ogarae F113.
KEGG pathway pfe01212
Class: Pathway map

[Modules complete in this genome]
  beta-Oxidation, acyl-CoA synthesis (M00086)
  Fatty acid biosynthesis, initiation (M00082)
  Fatty acid biosynthesis, elongation (M00083)
  beta-Oxidation (M00087)
